One subsystem of AGORA2 Salmonella enterica subsp enterica serovar Typhimurium str STm11, a genome-scale metabolic model of Salmonella enterica subsp enterica serovar Typhimurium str STm11, version 2.01: 17 reactions and 23 genes.

reaction | equation | compartment | EC | gene rule | PMID
5aizc decarboxylase | 5-amino-1-(5-phospho-D-ribosyl)imidazole-4-carboxylate + H+ → 5-amino-1-(5-phospho-D-ribosyl)imidazole + CO2 | cytosol | 4.1.1.21 | (B579_RS44060 and B579_RS44065) or B579_RS44065 or B579_RS44060 | -
5-Hydroxyisourate amidohydrolase | 5-Hydroxyisourate + H2O ⇌ 5-Hydroxy-2-oxo-4-ureido-2,5-dihydro-1H-imidazole-5-carboxylate + H+ | cytosol | - | B579_RS49175 or WP_000126580.1 or WP_000459930.1 | -
Adenosine Deaminase | Adenosine + H2O + H+ → Inosine + Ammonium | cytosol | 3.5.4.4 | B579_RS37125 or WP_000565569.1 | -
Purine-Nucleoside Phosphorylase (Inosine) | Inosine + phosphate ⇌ Hypoxanthine + alpha-D-Ribose 1-phosphate | cytosol | 2.4.2.1, 2.4.2.15 | B579_RS33405 or B579_RS39860 or (WP_001119761.1 or WP_000224870.1) | -
Purine-Nucleoside Phosphorylase (Deoxyinosine) | Deoxyinosine + phosphate ⇌ 2-Deoxy-D-ribose 1-phosphate + Hypoxanthine | cytosol | 2.4.2.1, 2.4.2.4 | B579_RS33405 or B579_RS39860 or (WP_001119761.1 or WP_000224870.1) | -
Purine-Nucleoside Phosphorylase (Deoxyadenosine) | 2-deoxyadenosine + phosphate ⇌ 2-Deoxy-D-ribose 1-phosphate + Adenine | cytosol | 2.4.2.1 | B579_RS33405 or B579_RS39860 or (WP_000224870.1 or WP_001119761.1) | -
Purine-Nucleoside Phosphorylase (Deoxyguanosine) | Deoxyguanosine + phosphate ⇌ 2-Deoxy-D-ribose 1-phosphate + Guanine | cytosol | 2.4.2.1, 2.4.2.4 | B579_RS33405 or B579_RS39860 or (WP_001119761.1 or WP_000224870.1) | -
Guanine Deaminase | Guanine + H2O + H+ → Ammonium + Xanthine | cytosol | 3.5.4.3 | WP_000565569.1 or B579_RS37125 | -
Xanthine phosphoribosyltransferase, reversible | Diphosphate + Xanthosine 5-phosphate ⇌ 5-Phospho-alpha-D-ribose 1-diphosphate + Xanthine | cytosol | 2.4.2.22, 2.4.2.8 | B579_RS34585 or B579_RS37640 or WP_001292018.1 | -
Purine-Nucleoside Phosphorylase (Guanosine) | Guanosine + phosphate ⇌ Guanine + alpha-D-Ribose 1-phosphate | cytosol | 2.4.2.1, 2.4.2.15 | B579_RS33405 or B579_RS39860 or (WP_001119761.1 or WP_000224870.1) | -
Purine nucleoside:orthophosphate ribosyltransferase | Nebularine + phosphate ⇌ Purine + alpha-D-Ribose 1-phosphate | cytosol | - | WP_000224870.1 or WP_001119761.1 | -
adenosine hydrolase | Adenosine + H2O → Adenine + D-ribose | cytosol | 3.2.2.8 | B579_RS33795 | -
allantoinase | Allantoin + H2O → allantoate + H+ | cytosol | 3.5.2.5 | B579_RS44115 | -
Allantoate amidinohydrolase | allantoate + H2O ⇌ (-)-Ureidoglycolate + Urea | cytosol | 3.5.3.4 | WP_000195682.1 | -
ureidoglycolate dehydrogenase | NAD+ + (-)-Ureidoglycolate → H+ + NADH + Oxalureate | cytosol | 1.1.1.154 | (WP_000104231.1 or B579_RS44090 or WP_000703934.1) or (B579_RS44090 or WP_000703934.1 or WP_000104231.1) | -
(S)-urdglyc[c]:nad[c]P+ oxidoreductase | NADP+ + (-)-Ureidoglycolate ⇌ H+ + NADPH + Oxalureate | cytosol | 1.1.1.154 | (WP_000104231.1 or B579_RS44090 or WP_000703934.1) or (WP_000104231.1 or B579_RS44090 or WP_000703934.1) | -
5-Nucleotidase (IMP) | H2O + IMP → Inosine + phosphate | cytosol | 3.1.3.5, 3.1.3.99 | B579_RS33715 or B579_RS44255 or B579_RS50780 | -

Genes: B579_RS44060, B579_RS44065, B579_RS49175, WP_000126580.1, WP_000459930.1, B579_RS37125, WP_000565569.1, B579_RS33795, WP_000195682.1, B579_RS44115, B579_RS33715, B579_RS44255, B579_RS50780, WP_000224870.1, WP_001119761.1, B579_RS33405, B579_RS39860, WP_000104231.1, B579_RS44090, WP_000703934.1, B579_RS34585, B579_RS37640, WP_001292018.1

Subsystem: Purine catabolism